One subsystem of Nitrosomonas_europaea_ATCC_19718_SEED_model (chaplenf/microBiome-v2.1), a genome-scale metabolic model of Nitrosomonas europaea ATCC 19718: 29 reactions and 18 genes.
The model file names no subsystems; reactions are grouped by the subsystem or pathway that their identifiers have in BiGG, VMH, KEGG or MetaCyc, so a group may be only a fragment of its pathway.

1. L-Serine hydro-lyase (deaminating), EC 4.3.1.17
   L-Serine <=> H2O + Dehydroalanine  (cytosol)
   Genes: peg.366

2. L-Cystine Lysteine-lyase (deaminating), EC 4.4.1.1, 4.4.1.8
   H2O + L-Cystine <=> NH3 + Pyruvate + Thiocysteine  (cytosol)
   Genes: peg.2294

3. O3-Acetyl-L-serine acetate-lyase (adding hydrogen sulfide), EC 2.5.1.47, 2.5.1.48
   H2S2O3 + Ferricytochrome b1 <=> Acetate + S-sulfocysteine  (cytosol)
   Genes: peg.1383

4. O-Acetyl-L-homoserine acetate-lyase (adding methanethiol), EC 2.5.1.49
   H2S2O3 + O-Acetyl-L-homoserine + trdrd <=> Acetate + Sulfite + Homocysteine + trdox  (cytosol)
   Genes: peg.1628

5. O-Succinyl-L-homoserine succinate-lyase (adding cysteine), EC 2.5.1.48
   H2S + O-Succinyl-L-homoserine <=> Succinate + H+ + Homocysteine  (cytosol)
   Genes: peg.678

6. 5-Methyltetrahydropteroyltri-L-glutamate:L-homocysteine, EC 2.1.1.14
   Homocysteine + 5-Methyltetrahydropteroyltri-L-glutamate <=> L-Methionine + Tetrahydropteroyltri-L-glutamate  (cytosol)
   Genes: peg.1376

7. 2-keto-4-methylthiobutyrate transamination, EC 2.6.1.5, 2.6.1.57
   L-Glutamate + 4-methylthio 2-oxobutyrate <=> 2-Oxoglutarate + L-Methionine  (cytosol)

8. L-Cysteine:2-oxoglutarate aminotransferase, EC 2.6.1.1, 2.6.1.3
   2-Oxoglutarate + L-Cysteine <=> L-Glutamate + Mercaptopyruvate  (cytosol)
   Genes: peg.759

9. 3-Sulfino-L-alanine:2-oxoglutarate aminotransferase, EC 2.6.1.1
   2-Oxoglutarate + 3-Sulfinoalanine <=> L-Glutamate + 3-Sulfinopyruvate  (cytosol)
   Genes: peg.759

10. ATP:L-methione S-adenosyltransferase, EC 2.5.1.6
   H2O + ATP + L-Methionine => Phosphate + PPi + S-Adenosyl-L-methionine  (cytosol)
   Genes: peg.639

11. S-Adenosyl-L-methionine carboxy-lyase, EC 4.1.1.50
   S-Adenosyl-L-methionine + H+ => CO2 + S-Adenosylmethioninamine  (cytosol)
   Genes: peg.334

12. S-Adenosylmethioninamine:putrescine 3-aminopropyltransferase, EC 2.5.1.16, 2.5.1.22
   Spermidine + S-Adenosylmethioninamine => H+ + 5-Methylthioadenosine + Spermine  (cytosol)
   Genes: peg.333

13. 5'-Methylthioadenosine:orthophosphate, EC 2.4.2.28
   Phosphate + H+ + 5-Methylthioadenosine <=> Adenine + methylthioribose-1-phosphate  (cytosol)
   Genes: peg.1683

14. Methylthioadenosine methylthioribohydrolase, EC 3.2.2.9
   H2O + 5-Methylthioadenosine <=> Adenine + 5-Methylthio-D-ribose  (cytosol)
   Genes: peg.1123

15. S-Adenosyl-L-homocysteine homocysteinylribohydrolase, EC 3.2.2.9
   H2O + S-Adenosyl-homocysteine <=> Adenine + S-Ribosylhomocysteine  (cytosol)
   Genes: peg.1123

16. 5-Methylthio-5-deoxy-D-ribose-1-phosphate ketol-isomerase, EC 5.3.1.23
   methylthioribose-1-phosphate <=> methylthioribulose-1-phosphate  (cytosol)

17. S-Methyl-5-thio-D-ribulose-1-phosphate hydro-lyase, EC 4.2.1.109
   methylthioribulose-1-phosphate => H2O + 2,3-diketo5-methylthio-1-phosphopentane  (cytosol)

18. 2,3-diketo-5-methylthiopentyl-1-phosphate enolase, EC 3.1.3.77, 5.3.2.5
   2,3-diketo5-methylthio-1-phosphopentane <=> H+ + 2-Hydroxy-3-keto-5-methylthiopentenyl-1-phosphate  (cytosol)

19. 2-hydroxy-3-keto-5-methylthiopentenyl-1-phosphate phophatase, EC 3.1.3.77, 3.1.3.87
   2-Hydroxy-3-keto-5-methylthiopentenyl-1-phosphate + H2O => H+ + Phosphate + 1,2-dihydroxy-3-keto-5-methylthiopentene  (cytosol)

20. 1,2-dihydroxy-5-(methylthio)pent-1-en-3-one:oxygen oxidoreductase, EC 1.13.11.54
   O2 + 1,2-dihydroxy-3-keto-5-methylthiopentene => Formate + H+ + 4-methylthio 2-oxobutyrate  (cytosol)

21. S-Adenosylmethioninamine:putrescine 3-aminopropyltransferase, EC 2.5.1.16
   Putrescine + S-Adenosylmethioninamine <=> H+ + 5-Methylthioadenosine + Spermidine  (cytosol)
   Genes: peg.333

22. L-methionine:oxidized-thioredoxin S-oxidoreductase, EC 1.8.4.13
   H2O + L-Methionine + trdox <=> L-Methionine S-oxide + trdrd  (cytosol)
   Genes: peg.1632

23. 5-Methyltetrahydrofolate:L-homocysteine S-methyltransferase, EC 2.1.1.13
   Homocysteine + 5-Methyltetrahydrofolate <=> L-Methionine + Tetrahydrofolate  (cytosol)
   Genes: peg.1557

24. S-Adenosyl-L-homocysteine hydrolase, EC 3.3.1.1
   H2O + S-Adenosyl-homocysteine <=> Homocysteine + Adenosine  (cytosol)
   Genes: peg.640

25. Acetyl-CoA:L-homoserine O-acetyltransferase, EC 2.3.1.31
   Acetyl-CoA + L-Homoserine => CoA + O-Acetyl-L-homoserine  (cytosol)
   Genes: peg.2089

26. O-Acetyl-L-homoserine acetate-lyase (adding methanethiol), EC 2.5.1.49
   H2S + O-Acetyl-L-homoserine => Acetate + H+ + Homocysteine  (cytosol)
   Genes: peg.1628

27. serine O-acetyltransferase, EC 2.3.1.30
   Acetyl-CoA + L-Serine => CoA + O-Acetyl-L-serine  (cytosol)
   Genes: peg.1626 and peg.558

28. O3-Acetyl-L-serine acetate-lyase (adding hydrogen sulfide), EC 2.5.1.47
   H2S + O-Acetyl-L-serine => Acetate + H+ + L-Cysteine  (cytosol)
   Genes: peg.1383

29. L-Cysteine L-homocysteine-lyase (deaminating), EC 4.1.99.1, 4.4.1.1, 4.4.1.28
   H2O + L-Cysteine => Pyruvate + H2S + NH3  (cytosol)
   Genes: peg.2294

Subsystem: Cysteine and methionine metabolism